Methane metabolism in Myroides injenensis M09-0166
Subsystem of 1008457.3 (emmamglass/ProbioticsAndWomensHealth), a genome-scale metabolic model of Myroides injenensis M09-0166. It holds 12 reactions and 13 genes.
The model file names no subsystems; reactions are grouped by the subsystem or pathway that their identifiers have in BiGG, VMH, KEGG or MetaCyc, so a group may be only a fragment of its pathway.
The model names genes by KEGG entries, such as pgi:PG_0425. These are probably homologs, not this organism's own genes.

reaction | equation | compartment | EC | gene rule | PMID
rxn38706_c: S-FORMYLGLUTATHIONE-HYDROLASE-RXN | S-Formylglutathione + H2O <=> Formate + GSH + H+ | cytosol | 3.1.2.12 | pgi:PG_0425 | -
rxn32015_c: S-(Hydroxymethyl)Glutathione Synthase | GSH + Formaldehyde <=> S-(Hydroxymethyl)glutathione | cytosol | 4.4.1.22 | mamo:A6B35_25035 | -
rxn33750_c: Formate dehydrogenase (NADP+) | NADP + Formate => NADPH + CO2 | cytosol | 1.17.1.10, 1.2.1.43 | des:DSOUD_3426 | -
rxn31335_c: Fructose-Bisphosphate Aldolase, Putative | Glycerone-phosphate + Glyceraldehyde3-phosphate <=> D-fructose-1,6-bisphosphate | cytosol | 4.1.2.13 | myr:MYRA21_1838 | -
rxn31218_c: Fructose-1,6-Bisphosphatase, Putative / D-Fructose-1,6-Bisphosphate 1-Phosphohydrolase, Putative / Fbpase, Putative | H2O + D-fructose-1,6-bisphosphate <=> Phosphate + D-fructose-6-phosphate | cytosol | 3.1.3.11 | myr:MYRA21_1362 | -
rxn34257_c: Phosphofructokinase | ATP + D-fructose-6-phosphate <=> ADP + H+ + D-fructose-1,6-bisphosphate | cytosol | 2.7.1.11 | myr:MYRA21_2568 | -
rxn03899_c: N,N,N-Trimethylamine,Nadph:Oxygen Oxidoreductase (N-Oxide-Forming) | (CH3)3N + NADH + O2 => (CH3)3NO + H2O + NAD | cytosol | 1.14.13.148, 1.14.13.8 | myz:BK054_03370 | -
rxn15964_c: 5,10-methylenetetrahydromethanopterin:glycine hydroxymethyltransferase | H4MPT + L-Serine <=> 5,10-Methylenetetrahydromethanopterin + H2O + Glycine | cytosol | 2.1.2.-, 2.1.2.1 | mod:AS202_13060 or aji:C0Z10_10315 | -
rxn01160_c: Methylamine:L-glutamate N-methyltransferase | Methanamine + L-Glutamate <=> N-Methyl-L-glutamate + NH3 | cytosol | 2.1.1.21 | mete:tca_01614 | -
rxn33380_c: carbon-monoxide,water:ferredoxin oxidoreductase | CO2 + 3 H+ + Reducedferredoxin <=> H2O + CO + Oxidizedferredoxin | cytosol | 1.2.7.4 | ccb:Clocel_2586 | -
rxn16238_c: L-glutamate:coenzyme gamma-F420-2 (ADP-forming) | Coenzyme F420 + ATP + L-Glutamate => 5-O-({[(2S)-1-{[(1S)-1-carboxylato-4-{[(1S)-1-carboxylato-4-{[(1S)-1,3-dicarboxylatopropyl]amino}-4-oxobutyl]amino}-4-oxobutyl]amino}-1-oxopropan-2-yl]oxy}phosphinato)-1-deoxy-1-(8-hydroxy-2,4-dioxo-2H-pyrimido[4,5-b]quinolin-3-id-10(4H)-yl)-D-ribitol + ADP + Phosphate + H+ | cytosol | 6.3.2.32 | cman:A9D14_02485 | -
rxn03126_c: Coenzyme B:coenzyme M:methanophenazine oxidoreductase | CoM-S-S-CoB + Dihydromethanophenazine <=> HTP + Methanophenazine + CoM | cytosol | 1.8.98.1 | mpw:MPR_1407 | -

Genes: pgi:PG_0425, des:DSOUD_3426, mamo:A6B35_25035, myr:MYRA21_1838, myr:MYRA21_1362, myr:MYRA21_2568, myz:BK054_03370, mod:AS202_13060, aji:C0Z10_10315, mete:tca_01614, ccb:Clocel_2586, cman:A9D14_02485, mpw:MPR_1407